Lipopolysaccharide biosynthesis in Escherichia coli 042
Subsystem of Escherichia coli 042 (maitevs/proyecto_redes), a genome-scale metabolic model of Escherichia coli 042. It holds 4 reactions and 1 gene.
The model file names no subsystems; reactions are grouped by the subsystem or pathway that their identifiers have in BiGG, VMH, KEGG or MetaCyc, so a group may be only a fragment of its pathway.

1. 3-deoxy-D-manno-octulosonic acid transferase
   CMP-3-deoxy-D-manno-octulosonate + KDO-lipid IV(A) <-> CMP + H+ + KDO(2)-lipid IV(A)  (cytosol)

2. 3-deoxy-D-manno-octulosonic-acid 8-phosphate synthease, reversible
   D-Arabinose 5-phosphate + H2O + Phosphoenolpyruvate <-> 3-Deoxy-D-manno-octulosonate 8-phosphate + phosphate  (cytosol)
   Genes: EC042_RS06680

3. Sedoheptulose 7-phosphate isomerase (reversible)
   Sedoheptulose 7-phosphate <-> D-Glycero-D-manno-heptose 7-phosphate  (cytosol)

4. DTDP-4-dehydrorhamnose reductase, reversible
   DTDP-4-dehydro-6-deoxy-L-mannose(2-) + H+ + NADPH <-> DTDP-L-rhamnose + NADP+  (cytosol)